Cell wall biosynthesis in Enterococcus faecalis TX1302
Subsystem of AGORA2 Enterococcus faecalis TX1302, a genome-scale metabolic model of Enterococcus faecalis TX1302, version 2.01. It holds 64 reactions and 28 genes.

1. CDP-glycerol polyglycerophosphate glycerophosphotransferase
   N-Acetyl-beta-D-mannosaminyl-1,4-N-acetyl-D- glucosaminyldiphosphoundecaprenol + 45 CDPglycerol <-> 45 CMP + 45 H+ + Prenol-45n teichoic acid  (cytosol)
   Genes: unknown gene and HMPREF9516_RS11070

2. D-alanine-polyphosphoribitol ligase
   45 D-alanine + 45 ATP + Prenol-45n teichoic acid -> 45 AMP + 45 H2O + 45 Diphosphate + Prenol-45n teichoic acid-alanine substituted  (cytosol)
   Genes: HMPREF9516_RS08335 and HMPREF9516_RS08345 and HMPREF9516_RS08350 and HMPREF9516_RS08340

3. Teichoic acid D-alanine substituted export
   Peptidoglycan polymer (n-1 subunits) + Prenol-45n teichoic acid-alanine substituted <-> glycerol teichoic acid (n=45), linked, D-ala substituted + Undecaprenyl phosphate  (cytosol)
   Genes: HMPREF9516_RS13285 and HMPREF9516_RS13290

4. UDP-N-acetylglucosamine:undecaprenylphosphate N-acetylglucosamine -1-phosphate transferase, EC 2.7.8.33
   UDP-N-acetyl-alpha-D-glucosamine(2-) + Undecaprenyl phosphate -> UMP + Undecaprenyl diphospho N-acetyl-glucosamine  (cytosol)
   Genes: HMPREF9516_RS13230

5. Minor teichoic acid synthesis (n=30)
   H2O + 30 UDP-N-acetyl-D-galactosamine(2-) + 30 UDPglucose <-> minor teichoic acid (acetylgalactosamine glucose phosphate, n=30) + 30 UDP + 30 UMP  (cytosol)

6. phospho-N-acetylmuramoyl-pentapeptide-transferase (gamma-glutamate), EC 2.7.8.13
   UDP-N-acetylmuramoyl-L-alanyl-gamma-D-glutamyl-L-lysyl-D-alanyl-D-alanine + Undecaprenyl phosphate -> Undecaprenyl-diphospho-N-acetylmuramoyl-L-alanyl-gamma-D-glutamyl-L-lysyl-D-alanyl-D-alanine + UMP  (cytosol)
   Genes: HMPREF9516_RS08820

7. UDP-N-acetylglucosamine-N-acetylmuramyl-(pentapeptide)pyrophosphoryl-undecaprenol N-acetylglucosamine transferase, EC 2.4.1.227
   Undecaprenyl-diphospho-N-acetylmuramoyl-L-alanyl-gamma-D-glutamyl-L-lysyl-D-alanyl-D-alanine + UDP-N-acetyl-alpha-D-glucosamine(2-) -> H+ + Undecaprenyl-diphospho-N-acetylmuramoyl-(N-acetylglucosamine)-L-alanyl-gamma-D-glutamyl-L-lysyl-D-alanyl-D-alanine + UDP  (cytosol)
   Genes: HMPREF9516_RS08810

8. glutamine synthetase (uaaGgla), EC 6.3.1.2
   ATP + Ammonium + Undecaprenyl-diphospho-N-acetylmuramoyl-(N-acetylglucosamine)-L-alanyl-gamma-D-glutamyl-L-lysyl-D-alanyl-D-alanine -> ADP + H+ + phosphate + Undecaprenyl-diphospho-N-acetylmuramoyl-(N-acetylglucosamine)-L-alanyl-D-isoglutaminyl-L-lysyl-D-alanyl-D-alanine  (cytosol)
   Genes: HMPREF9516_RS11115

9. phospho-N-acetylmuramoyl-pentapeptide-transferase (meso-2,6-diaminopimelate), EC 2.7.8.13
   Undecaprenyl phosphate + UDP-N-acetylmuramoyl-L-alanyl-D-glutamyl-meso-2,6-diaminopimeloyl-D-alanyl-D-alanine -> Undecaprenyl-diphospho-N-acetylmuramoyl-L-alanyl-D-glutamyl-meso-2,6-diaminopimeloyl-D-alanyl-D-alanine + UMP  (cytosol)
   Genes: HMPREF9516_RS08820

10. UDP-N-acetylglucosamine-N-acetylmuramyl-(pentapeptide)pyrophosphoryl-undecaprenol N-acetylglucosamine transferase, EC 2.4.1.227
   UDP-N-acetyl-alpha-D-glucosamine(2-) + Undecaprenyl-diphospho-N-acetylmuramoyl-L-alanyl-D-glutamyl-meso-2,6-diaminopimeloyl-D-alanyl-D-alanine -> H+ + Undecaprenyl-diphospho-N-acetylmuramoyl-(N-acetylglucosamine)-L-ala-D-glu-meso-2,6-diaminopimeloyl-D-ala-D-ala + UDP  (cytosol)
   Genes: HMPREF9516_RS08810

11. glutamine synthetase (uaagmda), EC 6.3.1.2
   ATP + Ammonium + Undecaprenyl-diphospho-N-acetylmuramoyl-(N-acetylglucosamine)-L-ala-D-glu-meso-2,6-diaminopimeloyl-D-ala-D-ala -> ADP + H+ + phosphate + Undecaprenyl-diphospho-N-acetylmuramoyl-(N-acetylglucosamine)-L-alanyl-D-glutaminyl-meso-2,6-diaminopimeloyl-D-alanyl-D-alanine  (cytosol)
   Genes: HMPREF9516_RS11115

12. Peptidoglycan subunit synthesis
   Peptidoglycan polymer (n-1 subunits) + H+ + Undecaprenyl-diphospho-N-acetylmuramoyl-(N-acetylglucosamine)-L-ala-D-glu-meso-2,6-diaminopimeloyl-D-ala-D-ala -> Peptidoglycan polymer (n subunits) + CO2 + Undecaprenyl diphosphate  (cytosol)
   Genes: HMPREF9516_RS15320 or HMPREF9516_RS07260 or HMPREF9516_RS12195

13. undecaprenyl-diphosphatase, EC 3.6.1.27
   H2O + Undecaprenyl diphosphate -> H+ + phosphate + Undecaprenyl phosphate  (cytosol)
   Genes: HMPREF9516_RS10525

14. Teichoic acid glucose substituted export
   Peptidoglycan polymer (n-1 subunits) + Prenol-45n teichoic acid-glucose substituted <-> glycerol teichoic acid (n=45), linked, glucose substituted + Undecaprenyl phosphate  (cytosol)
   Genes: HMPREF9516_RS13285 and HMPREF9516_RS13290

15. Teichoic acid unsubstituted export
   Peptidoglycan polymer (n-1 subunits) + Prenol-45n teichoic acid <-> glycerol teichoic acid (n=45), linked, unsubstituted + Undecaprenyl phosphate  (cytosol)
   Genes: HMPREF9516_RS13290 and HMPREF9516_RS13285

16. Polyglycerol-phosphate alpha-glucosyltransferase
   Prenol-45n teichoic acid + 45 UDPglucose <-> 45 H+ + Prenol-45n teichoic acid-glucose substituted + 45 UDP  (cytosol)

17. Ethanolamine ammonia-lyase, EC 4.3.1.7
   Ethanolamine -> Acetaldehyde + Ammonium  (cytosol)
   Genes: HMPREF9516_RS14795 or HMPREF9516_RS14790

18. glucosamine-1-phosphate N-acetyltransferase, EC 2.3.1.157
   Acetyl-CoA + D-Glucosamine 1-phosphate -> N-Acetyl-D-glucosamine 1-phosphate + CoA + H+  (cytosol)
   Genes: HMPREF9516_RS06150 and HMPREF9516_RS06150

19. glutamine synthetase (uaaAgld), EC 6.3.1.2
   ATP + Ammonium + Undecaprenyl-diphospho-N-acetylmuramoyl-(N-acetylglucosamine)-L-alanyl-D-glutamyl-L-lysyl-D-alanyl-D-alanine -> ADP + H+ + phosphate + Undecaprenyl-diphospho-N-acetylmuramoyl-(N-acetylglucosamine)-L-alanyl-D-glutaminyl-L-lysyl-D-alanyl-D-alanine  (cytosol)
   Genes: HMPREF9516_RS11115

20. Hexadecanoyl(palmitoyl)-glycerol-3-phosphate O-acyltransferase
   Glycerol 3-phosphate + fa6coa,Iso-C16:0 CoA Isohexadecanoyl-CoA <-> 1-hexadecanoyl-sn-glycerol 3-phosphate + CoA  (cytosol)
   Genes: HMPREF9516_RS14850 and HMPREF9516_RS12595

21. isoheptadecanoyl-UDP-glucosyltransferase (monoglucosyl)
   1,2-Diisoheptadecanoyl-sn-glycerol + UDPglucose <-> H+ + Monoglucosyl-1,2 diisoheptadecanoylglycerol + UDP  (cytosol)

22. isoheptadecanoyl-UDP-glucosyltransferase (diglucosyl)
   Monoglucosyl-1,2 diisoheptadecanoylglycerol + UDPglucose <-> Diglucosyl-1,2 diisoheptadecanoylglycerol + H+ + UDP  (cytosol)

23. isoheptadecanoyl-lipoteichoic acid synthesis (n=24), linked, unsubstituted, EC 2.7.8.12
   24 CDPglycerol + Diglucosyl-1,2 diisoheptadecanoylglycerol <-> 24 CMP + 24 H+ + Isoheptadecanoyllipoteichoic acid (n=24), linked, unsubstituted  (cytosol)
   Genes: HMPREF9516_RS11070

24. Isoheptadecanoyl-lipoteichoic acid synthesis n=24 linked glucose substituted
   Isoheptadecanoyllipoteichoic acid (n=24), linked, unsubstituted + 24 UDPglucose <-> 24 H+ + Isoheptadecanoyllipoteichoic acid (n=24), linked, glucose substituted + 24 UDP  (cytosol)

25. Isoheptadecanoyl-lipoteichoic acid synthesis n=24 unlinked D-alanine substituted
   24 D-alanine + 24 ATP + Isoheptadecanoyllipoteichoic acid (n=24), linked, unsubstituted -> 24 AMP + 24 H2O + Isoheptadecanoyllipoteichoic acid (n=24), linked, D-alanine substituted + 24 Diphosphate  (cytosol)
   Genes: HMPREF9516_RS08335

26. isoheptadecanoyl-lipoteichoic acid synthesis (n=24), linked, N-acetylglucosamine substituted, EC 2.7.8.-
   Isoheptadecanoyllipoteichoic acid (n=24), linked, unsubstituted + 24 UDP-N-acetyl-alpha-D-glucosamine(2-) <-> 24 H+ + Isoheptadecanoyllipoteichoic acid (n=24), linked, N-acetyl-D-glucosamine + 24 UDP  (cytosol)
   Genes: HMPREF9516_RS13230

27. phosphoglucosamine mutase, EC 5.4.2.10
   D-Glucosamine 1-phosphate <-> D-Glucosamine 6-phosphate  (cytosol)
   Genes: HMPREF9516_RS12210 or HMPREF9516_RS11140 or HMPREF9516_RS10595

28. Stearoyl-glycerol-3-phosphate O-acyltransferase
   Glycerol 3-phosphate + Stearoyl-CoA (n-C18:0CoA) -> 1-octadecanoyl-sn-glycerol 3-phosphate + CoA  (cytosol)
   Genes: HMPREF9516_RS12595 and HMPREF9516_RS14850

29. Stearoyl-UDP-glucosyltransferase monoglucosyl
   1,2-Diacyl-sn-glycerol (dioctadecanoyl, n-C18:0) + UDPglucose -> H+ + Monoglucosyl-1,2 distearoylglycerol + UDP  (cytosol)

30. Stearoyl-UDP-glucosyltransferase diglucosyl
   Monoglucosyl-1,2 distearoylglycerol + UDPglucose -> Diglucosyl-1,2 distearoylglycerol + H+ + UDP  (cytosol)

31. stearoyl-lipoteichoic acid synthesis (n=24), linked, unsubstituted, EC 2.7.8.12
   24 CDPglycerol + Diglucosyl-1,2 distearoylglycerol <-> 24 CMP + 24 H+ + Stearoyllipoteichoic acid (n=24), linked, unsubstituted  (cytosol)
   Genes: HMPREF9516_RS11070

32. Stearoyl-lipoteichoic acsd synthesis n=24 linked glucose substituted
   Stearoyllipoteichoic acid (n=24), linked, unsubstituted + 24 UDPglucose <-> 24 H+ + Stearoyllipoteichoic acid (n=24), linked, glucose substituted + 24 UDP  (cytosol)

33. Stearoyl-lipoteichoic acid synthesis n=24 unlinked D-alanine substituted
   24 D-alanine + 24 ATP + Stearoyllipoteichoic acid (n=24), linked, unsubstituted -> 24 AMP + 24 H2O + 24 Diphosphate + Stearoyllipoteichoic acid (n=24), linked, D-alanine substituted  (cytosol)
   Genes: HMPREF9516_RS08335

34. stearoyl-lipoteichoic acid synthesis (n=24), linked, N-acetylglucosamine substituted, EC 2.7.8.-
   Stearoyllipoteichoic acid (n=24), linked, unsubstituted + 24 UDP-N-acetyl-alpha-D-glucosamine(2-) <-> 24 H+ + Stearoyllipoteichoic acid (n=24), linked, N-acetyl-D-glucosamine + 24 UDP  (cytosol)
   Genes: HMPREF9516_RS13230

35. Tetradecanoyl-CoA(myristoyl)-glycerol-3-phosphate O-acyltransferase
   Glycerol 3-phosphate + Tetradecanoyl-CoA (n-C14:0CoA) <-> 1-tetradecanoyl-sn-glycerol 3-phosphate + CoA  (cytosol)
   Genes: HMPREF9516_RS12595 and HMPREF9516_RS14850

36. DTDP-4-Dehydrorhamnose 3, 5-Epimerase, EC 5.1.3.13
   dTDP-4-dehydro-6-deoxy-alpha-D-glucose(2-) -> dTDP-4-dehydro-6-deoxy-L-mannose(2-)  (cytosol)
   Genes: HMPREF9516_RS13255

37. myristoyl-lipoteichoic acid synthesis (n=24), linked, unsubstituted, EC 2.7.8.12
   24 CDPglycerol + Diglucosyl-1,2 dimyristoylglycerol <-> 24 CMP + 24 H+ + Myristoyllipoteichoic acid (n=24), linked, unsubstituted  (cytosol)
   Genes: HMPREF9516_RS11070

38. Myristoyl-lipoteichoic acid synthesis n=24 unlinked D-alanine substituted
   24 D-alanine + 24 ATP + Myristoyllipoteichoic acid (n=24), linked, unsubstituted -> 24 AMP + 24 H2O + Myristoyllipoteichoic acid (n=24), linked, D-alanine substituted + 24 Diphosphate  (cytosol)
   Genes: HMPREF9516_RS08335

39. myristoyl-lipoteichoic acid synthesis (n=24), linked, N-acetylglucosamine substituted, EC 2.7.8.-
   Myristoyllipoteichoic acid (n=24), linked, unsubstituted + 24 UDP-N-acetyl-alpha-D-glucosamine(2-) <-> 24 H+ + Myristoyllipoteichoic acid (n=24), linked, N-acetyl-D-glucosamine + 24 UDP  (cytosol)
   Genes: HMPREF9516_RS13230

40. palmitoyl-lipoteichoic acid synthesis (n=24), linked, unsubstituted, EC 2.7.8.12
   24 CDPglycerol + Diglucosyl-1,2 dipalmitoylglycerol <-> 24 CMP + 24 H+ + Palmitoyllipoteichoic acid (n=24), linked, unsubstituted  (cytosol)
   Genes: HMPREF9516_RS11070

41. Palmitoyl-lipoteichoic acid synthesis n=24 unlinked D-alanine substituted
   24 D-alanine + 24 ATP + Palmitoyllipoteichoic acid (n=24), linked, unsubstituted -> 24 AMP + 24 H2O + Palmitoyllipoteichoic acid (n=24), linked, D-alanine substituted + 24 Diphosphate  (cytosol)
   Genes: HMPREF9516_RS08335

42. palmitoyl-lipoteichoic acid synthesis (n=24), linked, N-acetylglucosamine substituted, EC 2.7.8.-
   Palmitoyllipoteichoic acid (n=24), linked, unsubstituted + 24 UDP-N-acetyl-alpha-D-glucosamine(2-) <-> 24 H+ + Palmitoyllipoteichoic acid (n=24), linked, N-acetyl-D-glucosamine + 24 UDP  (cytosol)
   Genes: HMPREF9516_RS13230

43. anteisopentadecanoyl-lipoteichoic acid synthesis (n=24), linked, unsubstituted, EC 2.7.8.12
   24 CDPglycerol + Diglucosyl-1,2 dianteisopentadecanoylglycerol <-> Anteisopentadecanoyllipoteichoic acid (n=24), linked, unsubstituted + 24 CMP + 24 H+  (cytosol)
   Genes: HMPREF9516_RS11070

44. Anteisopentadecanoyl-lipoteichoic acid synthesis n=24 unlinked D-alanine substituted
   Anteisopentadecanoyllipoteichoic acid (n=24), linked, unsubstituted + 24 D-alanine + 24 ATP -> Anteisopentadecanoyllipoteichoic acid (n=24), linked, D-alanine substituted + 24 AMP + 24 H2O + 24 Diphosphate  (cytosol)
   Genes: HMPREF9516_RS08335

45. anteisopentadecanoyl-lipoteichoic acid synthesis (n=24), linked, N-acetylglucosamine substituted, EC 2.7.8.-
   Anteisopentadecanoyllipoteichoic acid (n=24), linked, unsubstituted + 24 UDP-N-acetyl-alpha-D-glucosamine(2-) <-> Anteisopentadecanoyllipoteichoic acid (n=24), linked, N-acetyl-D-glucosamine + 24 H+ + 24 UDP  (cytosol)
   Genes: HMPREF9516_RS13230

46. anteisoheptadecanoyl-lipoteichoic acid synthesis (n=24), linked, unsubstituted, EC 2.7.8.12
   24 CDPglycerol + Diglucosyl-1,2 dianteisoheptadecanoylglycerol <-> Anteisoheptadecanoyllipoteichoic acid (n=24), linked, unsubstituted + 24 CMP + 24 H+  (cytosol)
   Genes: HMPREF9516_RS11070

47. Anteisoheptadecanoyl-lipoteichoic acid synthesis n=24 linked glucose substituted
   Anteisoheptadecanoyllipoteichoic acid (n=24), linked, unsubstituted + 24 UDPglucose <-> Anteisoheptadecanoyllipoteichoic acid (n=24), linked, glucose substituted + 24 H+ + 24 UDP  (cytosol)

48. Anteisoheptadecanoyl-lipoteichoic acid synthesis n=24 unlinked D-alanine substituted
   Anteisoheptadecanoyllipoteichoic acid (n=24), linked, unsubstituted + 24 D-alanine + 24 ATP -> Anteisoheptadecanoyllipoteichoic acid (n=24), linked, D-alanine substituted + 24 AMP + 24 H2O + 24 Diphosphate  (cytosol)
   Genes: HMPREF9516_RS08335

49. anteisoheptadecanoyl-lipoteichoic acid synthesis (n=24), linked, N-acetylglucosamine substituted, EC 2.7.8.-
   Anteisoheptadecanoyllipoteichoic acid (n=24), linked, unsubstituted + 24 UDP-N-acetyl-alpha-D-glucosamine(2-) <-> Anteisoheptadecanoyllipoteichoic acid (n=24), linked, N-acetyl-D-glucosamine + 24 H+ + 24 UDP  (cytosol)
   Genes: HMPREF9516_RS13230

50. isotetradecanoyl-lipoteichoic acid synthesis (n=24), linked, unsubstituted, EC 2.7.8.12
   24 CDPglycerol + Diglucosyl-1,2 diisotetradecanoylglycerol <-> 24 CMP + 24 H+ + Isotetradecanoyllipoteichoic acid (n=24), linked, unsubstituted  (cytosol)
   Genes: HMPREF9516_RS11070

51. Isotetradecanoyl-lipoteichoic acid synthesis n=24 unlinked D-alanine substituted
   24 D-alanine + 24 ATP + Isotetradecanoyllipoteichoic acid (n=24), linked, unsubstituted -> 24 AMP + 24 H2O + Isotetradecanoyllipoteichoic acid (n=24), linked, D-alanine substituted + 24 Diphosphate  (cytosol)
   Genes: HMPREF9516_RS08335

52. isotetradecanoyl-lipoteichoic acid synthesis (n=24), linked, N-acetylglucosamine substituted, EC 2.7.8.-
   Isotetradecanoyllipoteichoic acid (n=24), linked, unsubstituted + 24 UDP-N-acetyl-alpha-D-glucosamine(2-) <-> 24 H+ + Isotetradecanoyllipoteichoic acid (n=24), linked, N-acetyl-D-glucosamine + 24 UDP  (cytosol)
   Genes: HMPREF9516_RS13230

53. isopentadecanoyl-lipoteichoic acid synthesis (n=24), linked, unsubstituted, EC 2.7.8.12
   24 CDPglycerol + Diglucosyl-1,2 diisopentadecanoylglycerol <-> 24 CMP + 24 H+ + Isopentadecanoyllipoteichoic acid (n=24), linked, unsubstituted  (cytosol)
   Genes: HMPREF9516_RS11070

54. Isopentadecanoyl-lipoteichoic acid synthesis n=24 unlinked D-alanine substituted
   24 D-alanine + 24 ATP + Isopentadecanoyllipoteichoic acid (n=24), linked, unsubstituted -> 24 AMP + 24 H2O + Isopentadecanoyllipoteichoic acid (n=24), linked, D-alanine substituted + 24 Diphosphate  (cytosol)
   Genes: HMPREF9516_RS08335

55. isopentadecanoyl-lipoteichoic acid synthesis (n=24), linked, N-acetylglucosamine substituted, EC 2.7.8.-
   Isopentadecanoyllipoteichoic acid (n=24), linked, unsubstituted + 24 UDP-N-acetyl-alpha-D-glucosamine(2-) <-> 24 H+ + Isopentadecanoyllipoteichoic acid (n=24), linked, N-acetyl-D-glucosamine + 24 UDP  (cytosol)
   Genes: HMPREF9516_RS13230

56. isohexadecanoyl-lipoteichoic acid synthesis (n=24), linked, unsubstituted, EC 2.7.8.12
   24 CDPglycerol + Diglucosyl-1,2 diisohexadecanoylglycerol <-> 24 CMP + 24 H+ + Isohexadecanoyllipoteichoic acid (n=24), linked, unsubstituted  (cytosol)
   Genes: HMPREF9516_RS11070

57. Isohexadecanoyl-lipoteichoic acid synthesis n=24 unlinked D-alanine substituted
   24 D-alanine + 24 ATP + Isohexadecanoyllipoteichoic acid (n=24), linked, unsubstituted -> 24 AMP + 24 H2O + Isohexadecanoyllipoteichoic acid (n=24), linked, D-alanine substituted + 24 Diphosphate  (cytosol)
   Genes: HMPREF9516_RS08335

58. isohexadecanoyl-lipoteichoic acid synthesis (n=24), linked, N-acetylglucosamine substituted, EC 2.7.8.-
   Isohexadecanoyllipoteichoic acid (n=24), linked, unsubstituted + 24 UDP-N-acetyl-alpha-D-glucosamine(2-) <-> 24 H+ + Isohexadecanoyllipoteichoic acid (n=24), linked, N-acetyl-D-glucosamine + 24 UDP  (cytosol)
   Genes: HMPREF9516_RS13230

59. UDP-N-acetylenolpyruvoylglucosamine reductase, EC 1.1.1.158
   H+ + NADPH + UDP-N-acetyl-3-O-(1-carboxyvinyl)-D-glucosamine -> NADP+ + UDP-N-acetylmuramate  (cytosol)
   Genes: HMPREF9516_RS08280

60. UDP-N-acetylmuramoyl-L-alanine synthetase, EC 6.3.2.8
   L-alanine + ATP + UDP-N-acetylmuramate -> ADP + H+ + phosphate + UDP-N-acetylmuramoyl-L-alanine  (cytosol)
   Genes: HMPREF9516_RS16155

61. UDP-N-acetylmuramoyl-L-alanyl-D-glutamate synthetase, EC 6.3.2.9
   ATP + D-Glutamate + UDP-N-acetylmuramoyl-L-alanine -> ADP + H+ + phosphate + UDP-N-acetylmuramoyl-L-alanyl-D-glutamate  (cytosol)
   Genes: HMPREF9516_RS08815

62. UDP-N-acetylmuramoyl-L-alanyl-D-glutamyl-meso-2,6-diaminopimelate synthetase, EC 6.3.2.13
   meso-2,6-Diaminoheptanedioate + ATP + UDP-N-acetylmuramoyl-L-alanyl-D-glutamate -> ADP + H+ + phosphate + UDP-N-acetylmuramoyl-L-alanyl-D-gamma-glutamyl-meso-2,6-diaminopimelate  (cytosol)

63. UDP-N-acetylmuramoyl-L-alanyl-D-glutamyl-meso-2,6-diaminopimeloyl-D-alanyl-D-alanine synthetase, EC 6.3.2.15
   D-Alanyl-D-alanine + ATP + UDP-N-acetylmuramoyl-L-alanyl-D-gamma-glutamyl-meso-2,6-diaminopimelate -> ADP + H+ + phosphate + UDP-N-acetylmuramoyl-L-alanyl-D-glutamyl-meso-2,6-diaminopimeloyl-D-alanyl-D-alanine  (cytosol)

64. Undecaprenyl diphosphate synthase, EC 2.5.1.31
   Farnesyl diphosphate + 8 Isopentenyl diphosphate -> 8 Diphosphate + Undecaprenyl diphosphate  (cytosol)
   Genes: HMPREF9516_RS10320